1261064.4 (emmamglass/bacterialvaginosis_interactions): genome-scale metabolic model of Gardnerella vaginalis JCP8066
File 1261064.4.sbml in the GitHub repository emmamglass/bacterialvaginosis_interactions.

The model has 710 reactions, 771 metabolites and 366 genes. Metabolites by compartment: cytosol 703, extracellular 68.
The model file names no subsystems; reactions are grouped by the subsystem or pathway that their identifiers have in BiGG, VMH, KEGG or MetaCyc, so a group may be only a fragment of its pathway.

Subsystems (reactions, genes):
- Reactions with no subsystem: 90, 35
- Exchange and demand reactions: 69, 0
- Transport: 61, 0
- Purine metabolism: 60, 51
- Pyrimidine metabolism: 34, 35
- Metabolism of xenobiotics by cytochrome P450: 20, 2
- Glycolysis / Gluconeogenesis: 17, 23
- Cysteine and methionine metabolism: 15, 17
- Phenylalanine, tyrosine and tryptophan biosynthesis: 14, 14
- One carbon pool by folate: 14, 9
- Pentose phosphate pathway: 13, 17
- Arginine and proline metabolism: 13, 11
- Nicotinate and nicotinamide metabolism: 12, 14
- Glycine, serine and threonine metabolism: 12, 13
- Amino sugar and nucleotide sugar metabolism: 11, 11
- Starch and sucrose metabolism: 11, 12
- Pantothenate and CoA biosynthesis: 11, 6
- Alanine, aspartate and glutamate metabolism: 10, 12
- Folate biosynthesis: 9, 4
- Fructose and mannose metabolism: 8, 8
- Peptidoglycan biosynthesis: 8, 7
- Phenylalanine metabolism: 8, 10
- Porphyrin and chlorophyll metabolism: 7, 11
- Terpenoid backbone biosynthesis: 7, 4
- Ubiquinone and other terpenoid-quinone biosynthesis: 7, 4
- Galactose metabolism: 6, 7
- Drug metabolism - other enzymes: 6, 5
- Streptomycin biosynthesis: 6, 7
- Glycerophospholipid metabolism: 6, 5
- Thiamine metabolism: 6, 4
- Propanoate metabolism: 5, 6
- Sphingolipid metabolism: 5, 3
- Butanoate metabolism: 4, 3
- Selenocompound metabolism: 4, 8
- Valine, leucine and isoleucine degradation: 4, 3
- Glycerolipid metabolism: 4, 6
- Tyrosine metabolism: 4, 4
- Riboflavin metabolism: 4, 3
- Pyruvate metabolism: 4, 4
- Drug metabolism - cytochrome P450: 4, 2
- Citrate cycle (TCA cycle): 3, 3
- D-Glutamine and D-glutamate metabolism: 3, 4
- Carbon fixation in photosynthetic organisms: 3, 4
- Chloroalkane and chloroalkene degradation: 3, 3
- Taurine and hypotaurine metabolism: 3, 2
- Glyoxylate and dicarboxylate metabolism: 3, 5
- Aminobenzoate degradation: 3, 3
- Valine, leucine and isoleucine biosynthesis: 3, 3
- Lysine biosynthesis: 3, 5
- Vitamin B6 metabolism: 3, 2
- Aminoacyl-tRNA biosynthesis: 2, 3
- Biotin metabolism: 2, 2
- Methane metabolism: 2, 2
- Naphthalene degradation: 2, 2
- Fatty Acid Degradation: 2, 3
- Nitrogen metabolism: 2, 4
- Tryptophan metabolism: 2, 3
- Fatty acid biosynthesis: 2, 4
- Pentose and glucuronate interconversions: 2, 3
- D-Alanine metabolism: 2, 3
- Cyanoamino acid metabolism: 2, 1
- Inositol phosphate metabolism: 2, 1
- Glutathione metabolism: 2, 1
- Carotenoid biosynthesis: 2, 0
- pyoverdine I biosynthesis: 2, 0
- hypotaurine degradation: 2, 0
- archaetidylserine and archaetidylethanolamine biosynthesis: 2, 0
- Glycosphingolipid biosynthesis - ganglio series: 1, 3
- Ascorbate and aldarate metabolism: 1, 1
- cyanate degradation: 1, 1
- Styrene degradation: 1, 2
- Sulfur metabolism: 1, 1
- Fatty acid elongation: 1, 1
- Butirosin and neomycin biosynthesis: 1, 1
- N-Glycan biosynthesis: 1, 1
- superpathway of seleno-compound metabolism: 1, 2
- molybdenum cofactor biosynthesis: 1, 2
- S-methyl-5'-thioadenosine degradation III: 1, 1
- Steroid hormone biosynthesis: 1, 1
- Limonene and pinene degradation: 1, 1
- Caprolactam degradation: 1, 1
- Phenylpropanoid biosynthesis: 1, 1
- enterobacterial common antigen biosynthesis: 1, 1
- Biosynthesis of ansamycins: 1, 2
- Chlorocyclohexane and chlorobenzene degradation: 1, 1
- Synthesis and degradation of ketone bodies: 1, 1
- Histidine metabolism: 1, 1
- Retinol metabolism: 1, 1
- beta-Alanine metabolism: 1, 0
- cellulose degradation I (cellulosome): 1, 0
- superpathway of phospholipid biosynthesis I (bacteria): 1, 0
- assimilatory sulfate reduction II: 1, 0
- fructoselysine and psicoselysine degradation: 1, 0
- poly(ribitol phosphate) wall teichoic acid biosynthesis I (B. subtilis): 1, 0
- L-proline biosynthesis II (from arginine): 1, 0
- indole-3-acetate degradation: 1, 0
- L-methionine biosynthesis IV (archaea): 1, 0
- superpathway of ergosterol biosynthesis I: 1, 0
- hydrogen production I: 1, 0
- iron reduction and absorption: 1, 0

Biomass reaction Biomass Reaction: 0.4 Protein biosynthesis + 0.15 RNA transcription + 0.05 DNA replication + 0.05 Lipid + 0.2 Cell Wall polymer + 0.2 Cofactor Pool + 20 H2O + 20 ATP => Biomass + 20 ADP + 20 Phosphate